Pentose and glucuronate interconversions in Escherichia coli KTE218
Subsystem of AGORA2 Escherichia coli KTE218, a genome-scale metabolic model of Escherichia coli KTE218, version 2.01. It holds 30 reactions and 61 genes.

reaction | equation | compartment | EC | gene rule | PMID
2DDPENGAL: 2-dehydro-3-deoxy-D-pentonate aldolase | 2-Dehydro-3-deoxy-L-pentonate ⇌ glycolaldehyde + Pyruvate | cytosol | - | WP_001198717.1 or WP_001116468.1 | -
DHDOFGA: 2-Dehydro-3-deoxy-D-fuconate glycolaldehyde | 2-Dehydro-3-deoxy-D-fuconate ⇌ (R)-lactaldehyde + Pyruvate | cytosol | - | WP_001198717.1 or WP_001116468.1 | -
LCARR: lacaldehyde reductase (R-propane-1,2-diol forming) | H+ + (R)-lactaldehyde + NADH ⇌ (R)-propane-1,2-diol + NAD+ | cytosol | 1.1.1.77 | A17A_RS05905 or WP_001350150.1 | -
A5PISO: arabinose-5-phosphate isomerase | D-ribulose 5-phosphate(2-) ⇌ D-Arabinose 5-phosphate | cytosol | 5.3.1.13 | (A17A_RS04705 or A17A_RS03425 or A17A_RS05725) or A17A_RS05575 | -
ARABDPT: ATP:D-arabinose 5-phosphotransferase | D-Arabinose + ATP ⇌ ADP + D-Arabinose 5-phosphate + H+ | cytosol | - | A17A_RS00125 or A17A_RS00860 | -
ALTRH: altronate hydrolase | D-Altronate → 2-Dehydro-3-deoxy-D-gluconate + H2O | cytosol | 4.2.1.7 | WP_001199372.1 or A17A_RS03900 | -
DDGLK: 2-dehydro-3-deoxygluconokinase | 2-Dehydro-3-deoxy-D-gluconate + ATP → 2-Dehydro-3-deoxy-D-gluconate 6-phosphate + ADP + H+ | cytosol | 2.7.1.178, 2.7.1.45 | A17A_RS01780 | -
DGC3D2: 2-deoxy-D-gluconate 3-dehydrogenase | 2-Dehydro-3-deoxy-D-gluconate + NAD+ ⇌ 2,5-Diketo-3-deoxy-D-gluconate + H+ + NADH | cytosol | - | A17A_RS17720 or A17A_RS05580 or WP_000602503.1 | -
ARAI: L-arabinose isomerase | L-arabinose ⇌ L-Ribulose | cytosol | 5.3.1.4 | (WP_000151731.1 or A17A_RS18765) or (A17A_RS09230 or A17A_RS11655 or WP_001170643.1 or A17A_RS09155) | -
DOGDH: 2-deoxy-D-gluconate 3-dehydrogenase | 2-Deoxy-D-gluconate + NAD+ ⇌ 3-Dehydro-2-deoxy-D-gluconate + H+ + NADH | cytosol | - | A17A_RS17720 or WP_000602503.1 or A17A_RS05580 | -
DRIBI: D ribose aldose ketose isomerase | D-ribose ⇌ D-ribulose | cytosol | - | A17A_RS12885 | -
GLACOR: L-Galactono-1,4-lactone:oxygen 3-oxidoreductase | L-Galactono-1,4-lactone + O2 ⇌ L-ascorbate + Hydrogen peroxide + H+ | cytosol | - | WP_000853959.1 | -
GLCNOR: D-Gluconate:NAD+ 5-oxidoreductase | D-gluconate + NAD+ ⇌ 5-Dehydro-D-gluconate + H+ + NADH | cytosol | - | WP_000998695.1 or WP_000345753.1 | -
GLHAH: D-Galactono-1,4-lactone hydroxyacylhydrolase | gamma-D-Galactonolactone + H2O ⇌ D-Galactonate + H+ | cytosol | - | WP_000635528.1 | -
GLRNTPT: ATP:D-galacturonate 1-phosphotransferase | ATP + D-Galacturonate ⇌ ADP + D-Galacturonate 1-phosphate | cytosol | - | WP_001295424.1 | -
GUI1: glucuronate isomerase (D-glucuronate) | D-glucuronate ⇌ D-Fructuronate | cytosol | 5.3.1.12 | A17A_RS03895 or WP_000187442.1 | -
MANAO: Mannonate oxidoreductase | D-Mannonate + NAD+ ⇌ D-Fructuronate + H+ + NADH | cytosol | 1.1.1.57 | (WP_000208182.1 or WP_000526706.1 or A17A_RS19455 or WP_001305177.1 or A17A_RS11825 or A17A_RS04340) or WP_001305101.1 | -
GUI2: glucuronate isomerase (D-galacturonate) | D-Galacturonate ⇌ D-Tagaturonate | cytosol | 5.3.1.12 | WP_000187442.1 or A17A_RS03895 | -
TAGURr: tagaturonate reductase | D-Altronate + NAD+ ⇌ H+ + NADH + D-Tagaturonate | cytosol | 1.1.1.58 | A17A_RS11950 or WP_000854660.1 | -
KG6PDC: 3-keto-L-gulonate 6-phosphate decarboxylase | 3-keto-L-gulonate-6-phosphate + H+ → CO2 + L-Xylulose 5-phosphate | cytosol | 4.1.1.85 | A17A_RS20100 | -
RB5PE: L-ribulose-5-phosphate 3-epimerase | L-Ribulose 5-phosphate ⇌ L-Xylulose 5-phosphate | cytosol | 5.1.3.22, 5.-.-.- | 1181764.3.4409_38.peg or 1181764.3.640_37.peg | -
MNNH: D-mannonate hydrolyase | D-Mannonate → 2-Dehydro-3-deoxy-D-gluconate + H2O | cytosol | 4.2.1.8 | WP_000438582.1 or A17A_RS19460 | -
PRKIN: ATP:D-ribulose-5-phosphate 1-phosphotransferase | ATP + D-ribulose 5-phosphate(2-) ⇌ ADP + H+ + D-Ribulose 1,5-bisphosphate | cytosol | 2.7.1.19 | WP_001274684.1 or (A17A_RS21305 or A17A_RS19135) | -
RBP4E: L-ribulose-phosphate 4-epimerase | L-Ribulose 5-phosphate ⇌ D-xylulose 5-phosphate(2-) | cytosol | 5.1.3.4 | WP_000893156.1 or WP_000888695.1 or A17A_RS18770 | -
RMK2: Rhamnulokinase | ATP + L-xylulose ⇌ ADP + H+ + L-Xylulose 1-phosphate | cytosol | 2.7.1.5 | A17A_RS22100 or WP_000144110.1 | -
UDPG46HL: UDP-glucose 4,6-hydro-lyase (UDP-4-dehydro-6-deoxy-D-glucose-forming) | UDPglucose ⇌ H2O + UDP-4-dehydro-6-deoxy-D-glucose | cytosol | - | WP_000438582.1 or A17A_RS19460 | -
UDPGDr: UDPglucoseNAD+ oxidoreductase | H2O + 2 NAD+ + UDPglucose ⇌ 3 H+ + 2 NADH + UDP-D-glucuronate | cytosol | 1.1.1.22 | WP_000704861.1 or WP_001305084.1 or A17A_RS04675 or A17A_RS09245 | -
XYLI1: xylose isomerase | aldehydo-D-xylose ⇌ D-xylulose | cytosol | 5.3.1.5 | (WP_001149592.1 or A17A_RS01585) or (A17A_RS21465 or WP_000789981.1) | -
3DGUR: 3-Dehydro-L-gulonate:NAD+ 2-oxidoreductase | 3-dehydro-L-gulonate + NADP+ ⇌ (4R,5S)-4,5,6-trihydroxy-2,3-dioxohexanoate + H+ + NADPH | cytosol | 1.1.1.130 | A17A_RS01535 or A17A_RS01535 | -
DOGULNR: 2,3 dioxo-L-gulonate reductase | (4R,5S)-4,5,6-trihydroxy-2,3-dioxohexanoate + H+ + NADH → 3-dehydro-L-gulonate + NAD+ | cytosol | 1.1.1.- | A17A_RS01535 or A17A_RS01535 | -

Genes: WP_001198717.1, WP_001116468.1, A17A_RS01535, A17A_RS04705, A17A_RS03425, A17A_RS05725, A17A_RS05575, WP_001199372.1, A17A_RS03900, A17A_RS00125, A17A_RS00860, WP_000151731.1, A17A_RS18765, A17A_RS09230, A17A_RS11655, WP_001170643.1, A17A_RS09155, A17A_RS01780, A17A_RS17720, A17A_RS05580, WP_000602503.1, A17A_RS12885, WP_000853959.1, WP_000998695.1, WP_000345753.1, WP_000635528.1, WP_001295424.1, A17A_RS03895, WP_000187442.1, A17A_RS20100, A17A_RS05905, WP_001350150.1, WP_000208182.1, WP_000526706.1, A17A_RS19455, WP_001305177.1, A17A_RS11825, A17A_RS04340, WP_001305101.1, WP_000438582.1, A17A_RS19460, WP_001274684.1, A17A_RS21305, A17A_RS19135, 1181764.3.4409_38.peg, 1181764.3.640_37.peg, WP_000893156.1, WP_000888695.1, A17A_RS18770, A17A_RS22100, WP_000144110.1, A17A_RS11950, WP_000854660.1, WP_000704861.1, WP_001305084.1, A17A_RS04675, A17A_RS09245, WP_001149592.1, A17A_RS01585, A17A_RS21465, WP_000789981.1